Purine and Pyrimidine Biosynthesis in an organism or community that the file does not name
Subsystem of LF_bin_14_pep (JianfengLiu1/Biohydrogen_GEMs_iMeta), a genome-scale metabolic model of an organism or community that the file does not name. It holds 6 reactions and 8 genes.
The model file names no subsystems; reactions are grouped by the subsystem or pathway that their identifiers have in BiGG, VMH, KEGG or MetaCyc, so a group may be only a fragment of its pathway.

1. Phosphoribosylaminoimidazolecarboxamide formyltransferase (AICART), EC 2.1.2.3
   10-Formyltetrahydrofolate + 5-Amino-1-(5-Phospho-D-ribosyl)imidazole-4-carboxamide ⇌ 5-Formamido-1-(5-phospho-D-ribosyl)imidazole-4-carboxamide + 5,6,7,8-Tetrahydrofolate  (cytosol)

2. IMP cyclohydrolase (IMPC), EC 2.1.2.3, 3.5.4.10
   H2O + IMP ⇌ 5-Formamido-1-(5-phospho-D-ribosyl)imidazole-4-carboxamide  (cytosol)

3. Dihydoorotic acid dehydrogenase (quinone8) (DHORD2)
   (S)-Dihydroorotate + Ubiquinone-8 → Orotate + Ubiquinol-8  (cytosol)
   Genes: LF_bin_14_GM000790

4. Guanylate kinase  GMPdATP (GK2), EC 2.7.4.8
   DATP + GMP ⇌ DADP + GDP  (cytosol)
   Genes: LF_bin_14_GM000716

5. IMP dehydrogenase (IMPD), EC 1.1.1.205
   H2O + IMP + Nicotinamide adenine dinucleotide → H+ + Nicotinamide adenine dinucleotide - reduced + Xanthosine 5'-phosphate  (cytosol)
   Genes: LF_bin_14_GM000082

6. YUMP synthetase (YUMPS)
   Alpha-D-Ribose 5-phosphate + Uracil ⇌ H2O + Pseudouridine 5 phosphate  (cytosol)
   Genes: LF_bin_14_GM000547 or LF_bin_14_GM000628 or (LF_bin_14_GM000177 and LF_bin_14_GM000914) or (LF_bin_14_GM000628 and LF_bin_14_GM000851)

Genes: LF_bin_14_GM000790, LF_bin_14_GM000716, LF_bin_14_GM000082, LF_bin_14_GM000547, LF_bin_14_GM000628, LF_bin_14_GM000177, LF_bin_14_GM000914, LF_bin_14_GM000851